One subsystem of SRR9220080.asm1 (Gibbons-Lab/2021_microbiome_course_data), a genome-scale metabolic model of an organism or community that the file does not name: 6 reactions and 2 genes.
The model file names no subsystems; reactions are grouped by the subsystem or pathway that their identifiers have in BiGG, VMH, KEGG or MetaCyc, so a group may be only a fragment of its pathway.

1. Iron transport from ferric dicitrate via ABC system  periplasm
   ATP [cytosol] + Fe(III)dicitrate [periplasm] + H2O [cytosol] -> ADP [cytosol] + Fe(III)dicitrate [cytosol] + H+ [cytosol] + Phosphate [cytosol]
   Genes: k141_80_22

2. Ferric dicitrate chelation
   2 Citrate + Iron (Fe3+) <-> Fe(III)dicitrate  (cytosol)
   Genes: none (spontaneous)

3. Ferrypioverdine  Pputida specific  Ton dependent transport
   Ferrypyoverdine P putida KT2440 specific [extracellular space] + H+ [periplasm] -> Ferrypyoverdine P putida KT2440 specific [periplasm] + H+ [cytosol]

4. Ferrypyoverdine  dissociation reduction  Pputida specific
   2 Ferrypyoverdine P putida KT2440 specific + Reduced pyrroloquinoline-quinone <-> 2 Fe2+ + 2 H+ + Pyrroloquinoline-quinone + 2 Pyoverdine P putida specific  (periplasm)

5. Pyoverdine export system
   ATP [cytosol] + H2O [cytosol] + Pyoverdine P putida specific [periplasm] -> ADP [cytosol] + H+ [cytosol] + Phosphate [cytosol] + Pyoverdine P putida specific [extracellular space]
   Genes: k141_16_18

6. Ferripyoverdine complex formation  P putida KT2440 specific
   Iron (Fe3+) + Pyoverdine P putida specific <-> Ferrypyoverdine P putida KT2440 specific  (extracellular space)
   Genes: none (spontaneous)

Subsystem: Iron uptake and metabolism